One subsystem of AGORA2 Streptococcus mutans R221, a genome-scale metabolic model of Streptococcus mutans R221, version 2.01: 7 reactions and 11 genes.

1. S-Alkyl-L-cysteine S-oxide alkyl-sulfenate-lyase
   S-Alkyl-L-cysteine S-oxide <=> 2-aminoacrylic acid + Alkyl sulfenate  (cytosol)
   Genes: SMU107_RS03470 or WP_032527774.1

2. thiol-containing-reductant:hydroperoxide oxidoreductase
   2 Aryl thiol + Hydroperoxide <=> H2O + alcohol + Oxidized thiol-containing reductant (R-S-S-R)  (cytosol)
   Genes: ahpC [WP_002263620.1]

3. 2-mercaptoethanesulfonate,acetoacetate:NADP+ oxidoreductase
   Acetoacetate + Coenzyme M + NADP+ <=> CO2 + NADPH + 2-(2-Oxopropylthio)ethanesulfonate  (cytosol)
   Genes: WP_002267795.1

4. S-Methyl-3-phospho-1-thio-D-glycerate phosphohydrolase
   H2O + S-Methyl-3-phospho-1-thio-D-glycerate <=> H+ + S-Methyl-1-thio-D-glycerate + phosphate  (cytosol)
   Genes: I6L88_RS03245 [WP_002263190.1] or SMU107_RS02935

5. Thioredoxin reductase (EC 1.8.1.9)
   H+ + NADPH + Oxidized thioredoxin <=> NADP+ + Reduced thioredoxin  (cytosol)
   Genes: SMU107_RS06035 or SMU107_RS00365

6. Thiosulfate thiol sulfurtransferase
   2 Reduced glutathione + thiosulfate(2-) <=> Oxidized glutathione + Hydrogen sulfide + Sulfite  (cytosol)
   Genes: I6L88_RS04155 [WP_002262287.1] or SMU107_RS01930 or WP_002269033.1

7. Hydrogen sulfide oxidation
   Hydrogen sulfide + 2 O2 => 2 H+ + sulfate  (cytosol)

Genes: SMU107_RS03470, WP_032527774.1, ahpC, WP_002267795.1, I6L88_RS03245, SMU107_RS02935, SMU107_RS06035, SMU107_RS00365, I6L88_RS04155, SMU107_RS01930, WP_002269033.1

Subsystem: Sulfur metabolism